Tryptophan metabolism in Vibrio cholerae serotype O1 (strain ATCC 39541 / Ogawa 395 / O395)
Subsystem of Path2Models BMID000000142214, a genome-scale metabolic model of Vibrio cholerae serotype O1 (strain ATCC 39541 / Ogawa 395 / O395). It holds 10 reactions and 13 genes.
The model assigns no subsystems; reactions are grouped by the KEGG pathway of their KEGG reaction, so a group may be only a fragment of its pathway. Arrows are two-way because the pipeline did not curate directions.

1. (S)-3-Hydroxybutanoyl-CoA hydro-lyase (MNXR1863_i), EC 4.2.1.-, 4.2.1.116, 4.2.1.17, 4.2.1.55
   H2O + crotonoyl-CoA(4-) <=> (S)-3-hydroxybutanoyl-CoA(4-)  (intracellular)
   Genes: VC395_0197 or VC395_1061

2. (S)-3-Hydroxybutanoyl-CoA:NAD+ oxidoreductase (MNXR2899_i), EC 1.1.1.157, 1.1.1.211, 1.1.1.35
   H(+) + NADH(2-) + acetoacetyl-CoA(4-) <=> (S)-3-hydroxybutanoyl-CoA(4-) + NAD(+)  (intracellular)
   Genes: VC395_0197 or VC395_1061

3. 2-oxoadipate dehydrogenase complex (MNXR103_i), EC 1.2.1.52, 1.2.4.2, 1.8.1.4, 2.3.1.61
   CoA + 2-oxoadipate(2-) + NAD(+) <=> NADH(2-) + CO(2) + glutaryl-CoA(5-)  (intracellular)
   Genes: VC395_2202

4. Indole-3-acetaldehyde:NAD+ oxidoreductase (MNXR654_i), EC 1.2.1.3
   H2O + indole-3-acetaldehyde + NAD(+) <=> 2 H(+) + NADH(2-) + indole-3-acetate  (intracellular)
   Genes: VC395_0836 or VC395_1934 or MetaCyc_GI4W_444_MONOMER or MetaCyc_GI4W_1501_MONOMER or MetaCyc_GI4W_3040_MONOMER

5. 5-Hydroxyindoleacetaldehyde:NAD+ oxidoreductase (MNXR275_i), EC 1.2.1.3
   2 H(+) + NADH(2-) + (5-hydroxyindol-3-yl)acetate <=> (5-hydroxyindol-3-yl)acetaldehyde + H2O + NAD(+)  (intracellular)
   Genes: VC395_0836 or VC395_1934 or MetaCyc_GI4W_444_MONOMER or MetaCyc_GI4W_1501_MONOMER or MetaCyc_GI4W_3040_MONOMER

6. 5-hydroxyindoleacetaldehyde:oxygen oxidoreductase (MNXR274_i), EC 1.2.3.1
   H(+) + (5-hydroxyindol-3-yl)acetate + hydrogen peroxide <=> (5-hydroxyindol-3-yl)acetaldehyde + H2O + dioxygen  (intracellular)
   Genes: VC395_0836 or VC395_1934

7. R02670 (MNXR46091_i), EC 1.11.1.21, 1.11.1.6
   2 H(+) + 2 hydrogen peroxide + 2 superoxide + Cinnavalininate <=> 2 3-hydroxyanthranilate + 4 dioxygen  (intracellular)
   Genes: VC395_1701 or VC395_1677

8. Acetyl-CoA:acetyl-CoA C-acetyltransferase (MNXR341_i), EC 2.3.1.16, 2.3.1.9
   CoA + acetoacetyl-CoA(4-) <=> 2 acetyl-CoA(4-)  (intracellular)
   Genes: VC395_A0622

9. L-tryptophan indole-lyase (deaminating; pyruvate-forming) (MNXR5136_i), EC 4.1.99.1
   H2O + L-tryptophan zwitterion <=> NH4(+) + pyruvate + indole  (intracellular)
   Genes: VC395_A0154 or MetaCyc_GI4W_3977_MONOMER

10. R04293 (MNXR4558_i)
   H2O + quinolinate(2-) <=> cis,cis-2-amino-3-(3-oxoprop-1-enyl)but-2-enedioate  (intracellular)